CONCOCT_32 (gzampieri/syntrophy): Lysine biosynthesis
Organism: an organism or community that the file does not name
4 reactions and 2 genes.
The model file names no subsystems; reactions are grouped by the subsystem or pathway that their identifiers have in BiGG, VMH, KEGG or MetaCyc, so a group may be only a fragment of its pathway.

reaction | equation | compartment | EC | gene rule | PMID
meso-2,6-diaminoheptanedioate carboxy-lyase (L-lysine-forming) | H+ + meso-2,6-Diaminopimelate → CO2 + L-Lysine | cytosol | 4.1.1.20 | CONCOCT_32__contig1515_300 | -
UDP-N-acetylmuramoyl-L-alanyl-D-glutamate:(L)-meso-2,6-diaminoheptanedioate gamma-ligase (ADP-forming) | ATP + meso-2,6-Diaminopimelate + UDP-N-acetylmuramoyl-L-alanyl-D-glutamate → H+ + ADP + Phosphate + UDP-N-acetylmuramoyl-L-alanyl-D-gamma-glutamyl-meso-2-6-diaminopimelate | cytosol | 6.3.2.13 | CONCOCT_32__contig1515_358 | -
UDP-N-acetylmuramoyl-L-alanyl-D-glutamyl-meso-2,6-diaminoheptanedioate:D-alanyl-D-alanine ligase(ADP-forming) | ATP + Ala-Ala + UDP-N-acetylmuramoyl-L-alanyl-D-gamma-glutamyl-meso-2-6-diaminopimelate → H+ + ADP + Phosphate + UDP-N-acetylmuramoyl-L-alanyl-D-glutamyl-6-carboxy-L-lysyl-D-alanyl- D-alanine | cytosol | 6.3.2.10 | - | -
2,3,4,5-Tetrahydrodipicolinate:NADP+ oxidoreductase | H+ + NADPH + (2S,4S)-4-Hydroxy-2,3,4,5-tetrahydrodipicolinate → H2O + NADP + tetrahydrodipicolinate | cytosol | 1.17.1.8, 1.3.1.26 | - | -